hypotaurine degradation in an organism or community that the file does not name
Subsystem of bin.107 (ParkinsonLab/Chicken_microbiome), a genome-scale metabolic model of an organism or community that the file does not name. It holds 25 reactions and 1 gene.
The model file names no subsystems; reactions are grouped by the subsystem or pathway that their identifiers have in BiGG, VMH, KEGG or MetaCyc, so a group may be only a fragment of its pathway.

- H2O + NADP + 2,5-Dioxopentanoate <=> 2 H+ + NADPH + 2-Oxoglutarate in the cytosol. 2,5-dioxopentanoate:NADP+ 5-oxidoreductase (EC 1.2.1.3, 1.1.1.70), encoded by k141_710152_2792_1542.
- H2O + NAD + Acetaldehyde => 2 H+ + NADH + Acetate in the cytosol. Acetaldehyde:NAD+ oxidoreductase (EC 1.2.1.3, 1.1.1.70), encoded by k141_710152_2792_1542.
- 2 H+ + NADH + beta-Alanine <=> H2O + NAD + 3-Aminopropanal in the cytosol. 3-aminopropanal:NAD+ oxidoreductase (EC 1.2.1.3, 1.1.1.70), encoded by k141_710152_2792_1542.
- H2O + NAD + D-Glyceraldehyde => 2 H+ + NADH + Glycerate in the cytosol. D-Glyceraldehyde:NAD+ oxidoreductase (EC 1.2.1.3, 1.1.1.70), encoded by k141_710152_2792_1542.
- H2O + NADP + 4-Aminobutanal => 2 H+ + NADPH + GABA in the cytosol. 4-Aminobutyraldehyde:NAD+ oxidoreductase (EC 1.2.1.3, 1.1.1.70), encoded by k141_710152_2792_1542.
- H2O + NAD + 4-Aminobutanal => 2 H+ + NADH + GABA in the cytosol. 4-aminobutanal:NAD+ 1-oxidoreductase (EC 1.2.1.3, 1.1.1.70), encoded by k141_710152_2792_1542.
- H2O + NAD + Indoleacetaldehyde <=> 2 H+ + NADH + Indoleacetate in the cytosol. Indole-3-acetaldehyde:NAD+ oxidoreductase (EC 1.2.1.3, 1.1.1.70), encoded by k141_710152_2792_1542.
- H2O + NAD + 2-Propyn-1-al <=> 2 H+ + NADH + Propynoate in the cytosol. 2-Propyn-1-al:NAD+ oxidoreductase (EC 1.2.1.3, 1.1.1.70), encoded by k141_710152_2792_1542.
- 2 H2O + NAD + Glucurone => 3 H+ + NADH + D-Glucarate in the cytosol. D-Glucuronolactone:NAD+ oxidoreductase (EC 1.2.1.3, 1.1.1.70), encoded by k141_710152_2792_1542.
- H2O + NAD + 4-Trimethylammoniobutanal <=> 2 H+ + NADH + gamma-butyrobetaine in the cytosol. 4-Trimethylammoniobutanal:NAD+ 1-oxidoreductase (EC 1.2.1.3, 1.1.1.70), encoded by k141_710152_2792_1542.
- H2O + NAD + Protocatechuatealdehyde <=> 2 H+ + NADH + Homoprotocatechuate in the cytosol. 3,4-Dihydroxyphenylacetaldehyde:NAD+ oxidoreductase (EC 1.2.1.3, 1.1.1.70), encoded by k141_710152_2792_1542.
- H2O + NAD + 3-Oxo-2-methylpropanoate <=> 2 H+ + NADH + Methylmalonate in the cytosol. (S)-Methylmalonate semialdehyde:NAD+ oxidoreductase (EC 1.2.1.3, 1.1.1.70), encoded by k141_710152_2792_1542.
- H2O + NAD + Imidazole acetaldehyde <=> 2 H+ + NADH + 4-Imidazoleacetate in the cytosol. Imidazole acetaldehyde:NAD+ oxidoreductase (EC 1.2.1.3, 1.1.1.70), encoded by k141_710152_2792_1542.
- H2O + NAD + 3alpha,7alpha-Dihydroxy-5beta-cholestan-26-al <=> 2 H+ + NADH + 3alpha,7alpha-Dihydroxy-5beta-cholestanate in the cytosol. 3alpha,7alpha-Dihydroxy-5beta-cholestan-26-al:NAD+ oxidoreductase (EC 1.2.1.3, 1.1.1.70), encoded by k141_710152_2792_1542.
- H2O + NAD + 3,4-Dihydroxymandelaldehyde <=> 2 H+ + NADH + Dihydroxymandelic acid in the cytosol. 3,4-Dihydroxymandelaldehyde:NAD+ oxidoreductase (EC 1.2.1.3, 1.1.1.70), encoded by k141_710152_2792_1542.
- H2O + NAD + 3-Methoxy-4-hydroxyphenylglycolaldehyde <=> 2 H+ + NADH + Vanillylmandelic acid in the cytosol. 3-Methoxy-4-hydroxyphenylglycolaldehyde:NAD+ oxidoreductase (EC 1.2.1.3, 1.1.1.70), encoded by k141_710152_2792_1542.
- H2O + NAD + 5-Hydroxyindoleacetaldehyde <=> 2 H+ + NADH + 5-Hydroxyindoleacetate in the cytosol. 5-Hydroxyindoleacetaldehyde:NAD+ oxidoreductase (EC 1.2.1.3, 1.1.1.70), encoded by k141_710152_2792_1542.
- H2O + NAD + N4-Acetylaminobutanal <=> 2 H+ + NADH + 4-Acetamidobutanoate in the cytosol. N4-Acetylaminobutanal:NAD+ oxidoreductase (EC 1.2.1.3, 1.1.1.70), encoded by k141_710152_2792_1542.
- H2O + NAD + 2-Chloroethanal <=> 2 H+ + NADH + Chloroacetic acid in the cytosol. Chloroacetaldehyde:NAD+ oxidoreductase (EC 1.2.1.3, 1.1.1.70), encoded by k141_710152_2792_1542.
- H2O + NAD + Perillaldehyde <=> 2 H+ + NADH + Perillic acid in the cytosol. Aldehyde:NAD+ oxidoreductase (EC 1.2.1.3, 1.1.1.70), encoded by k141_710152_2792_1542.
- H2O + NAD + octanal <=> 2 H+ + NADH + octanoate in the cytosol. 1-octanal dehydrogenase (NAD+) (EC 1.2.1.3, 1.1.1.70), encoded by k141_710152_2792_1542.
- H2O + NAD + 1-Octanal <=> 2 H+ + NADH + octanoate in the cytosol. fatty aldehyde dehydrogenase (EC 1.2.1.3, 1.1.1.70), encoded by k141_710152_2792_1542.
- H2O + NADP + Acetaldehyde => 2 H+ + NADPH + Acetate in the cytosol. aldehyde dehydrogenase, putative / antiquitin, putative (EC 1.2.1.3, 1.1.1.70), encoded by k141_710152_2792_1542.
- H2O + NAD + 3-Butyn-1-al <=> 2 H+ + NADH + 3-Butynoate in the cytosol. 3-Butyn-1-al:NAD+ oxidoreductase (EC 1.2.1.3, 1.1.1.70), encoded by k141_710152_2792_1542.
- H2O + NAD + 2-Oxopropanal => 2 H+ + Pyruvate + NADH in the cytosol. ALDEHYDE DEHYDROGENASE (EC 1.2.1.3, 1.1.1.70), encoded by k141_710152_2792_1542.